# Biosynthesis of nucleotide sugars - Psychrobacter sp. KFRI-CH2-11
KEGG pathway psyk01250
Organism: Psychrobacter sp. KFRI-CH2-11 (Prokaryotes > Bacteria > other Gammaproteobacteria > Psychrobacter)
The steps and any description are KEGG's general ones. This genome's genes are matched to them by orthology.
Class: Pathway map

UDP-MurNAc biosynthesis, Fru-6P => UDP-MurNAc (module M00995, complete in this genome)
(1) D-Fructose 6-phosphate => D-Glucosamine 6-phosphate. L-Glutamine + D-Fructose 6-phosphate <=> L-Glutamate + D-Glucosamine 6-phosphate (R00768, EC 2.6.1.16). Catalysed by glutamine---fructose-6-phosphate transaminase (isomerizing): glmS (AADH33_00595).
(2) D-Glucosamine 6-phosphate => alpha-D-Glucosamine 1-phosphate. alpha-D-Glucosamine 1-phosphate <=> D-Glucosamine 6-phosphate (R02060, EC 5.4.2.10). Catalysed by phosphoglucosamine mutase: glmM (AADH33_07810).
(3) alpha-D-Glucosamine 1-phosphate => N-Acetyl-alpha-D-glucosamine 1-phosphate. Acetyl-CoA + alpha-D-Glucosamine 1-phosphate <=> CoA + N-Acetyl-alpha-D-glucosamine 1-phosphate (R05332, EC 2.3.1.157). Catalysed by bifunctional UDP-N-acetylglucosamine pyrophosphorylase / glucosamine-1-phosphate N-acetyltransferase: glmU (AADH33_00600).
(4) N-Acetyl-alpha-D-glucosamine 1-phosphate => UDP-N-acetyl-alpha-D-glucosamine. UTP + N-Acetyl-alpha-D-glucosamine 1-phosphate <=> Diphosphate + UDP-N-acetyl-alpha-D-glucosamine (R00416, EC 2.7.7.23). Catalysed by bifunctional UDP-N-acetylglucosamine pyrophosphorylase / glucosamine-1-phosphate N-acetyltransferase: glmU.
(5) UDP-N-acetyl-alpha-D-glucosamine => UDP-N-acetyl-3-(1-carboxyvinyl)-D-glucosamine. Phosphoenolpyruvate + UDP-N-acetyl-alpha-D-glucosamine <=> UDP-N-acetyl-3-(1-carboxyvinyl)-D-glucosamine + Orthophosphate (R00660, EC 2.5.1.7). Catalysed by UDP-N-acetylglucosamine 1-carboxyvinyltransferase: murA (AADH33_01550).
(6) UDP-N-acetyl-3-(1-carboxyvinyl)-D-glucosamine => UDP-N-acetylmuramate. UDP-N-acetylmuramate + NAD+ <=> UDP-N-acetyl-3-(1-carboxyvinyl)-D-glucosamine + NADH + H+ (R03191, EC 1.3.1.98). Catalysed by UDP-N-acetylmuramate dehydrogenase: murB (AADH33_07480). Alternatively: UDP-N-acetylmuramate + NADP+ <=> UDP-N-acetyl-3-(1-carboxyvinyl)-D-glucosamine + NADPH + H+ (R03192, EC 1.3.1.98). Catalysed by UDP-N-acetylmuramate dehydrogenase: murB.

CMP-KDO biosynthesis, ribulose-5P => CMP-KDO (module M00063, complete in this genome)
(1) D-Ribulose 5-phosphate => D-Arabinose 5-phosphate. D-Arabinose 5-phosphate <=> D-Ribulose 5-phosphate (R01530, EC 5.3.1.13). Catalysed by arabinose-5-phosphate isomerase: AADH33_07605.
(2) D-Arabinose 5-phosphate => 3-Deoxy-D-manno-octulosonate 8-phosphate. 3-Deoxy-D-manno-octulosonate 8-phosphate + Orthophosphate <=> Phosphoenolpyruvate + D-Arabinose 5-phosphate + H2O (R03254, EC 2.5.1.55). Catalysed by 2-dehydro-3-deoxyphosphooctonate aldolase (KDO 8-P synthase): kdsA (AADH33_03155).
(3) 3-Deoxy-D-manno-octulosonate 8-phosphate => 3-Deoxy-D-manno-octulosonate. 3-Deoxy-D-manno-octulosonate 8-phosphate + H2O <=> 3-Deoxy-D-manno-octulosonate + Orthophosphate (R03350, EC 3.1.3.45). Catalysed by 3-deoxy-D-manno-octulosonate 8-phosphate phosphatase (KDO 8-P phosphatase): AADH33_07600.
(4) 3-Deoxy-D-manno-octulosonate => CMP-3-deoxy-D-manno-octulosonate. CTP + 3-Deoxy-D-manno-octulosonate <=> Diphosphate + CMP-3-deoxy-D-manno-octulosonate (R03351, EC 2.7.7.38). Catalysed by 3-deoxy-manno-octulosonate cytidylyltransferase (CMP-KDO synthetase): kdsB (AADH33_05500).

UDP-MurNAc biosynthesis, anhMurNAc => UDP-MurNAc (module M00996, complete in this genome)
(1) 1,6-Anhydro-N-acetyl-beta-muramate => N-Acetylmuramic acid 6-phosphate. ATP + 1,6-Anhydro-N-acetyl-beta-muramate + H2O <=> ADP + N-Acetylmuramic acid 6-phosphate (R12755, EC 2.7.1.170). Catalysed by anhydro-N-acetylmuramic acid kinase: AADH33_01170.
(2) N-Acetylmuramic acid 6-phosphate => N-Acetylmuramate. N-Acetylmuramic acid 6-phosphate + H2O <=> N-Acetylmuramate + Orthophosphate (R11785, EC 3.1.3.105). Catalysed by N-acetyl-D-muramate 6-phosphate phosphatase: AADH33_12215.
(3) N-Acetylmuramate => N-Acetylmuramic acid alpha-1-phosphate. N-Acetylmuramate + ATP <=> N-Acetylmuramic acid alpha-1-phosphate + ADP (R11024, EC 2.7.1.221). Catalysed by N-acetylmuramate 1-kinase: AADH33_03970.
(4) N-Acetylmuramic acid alpha-1-phosphate => UDP-N-acetylmuramate. N-Acetylmuramic acid alpha-1-phosphate + UTP <=> UDP-N-acetylmuramate + Diphosphate (R11025, EC 2.7.7.99). Catalysed by N-acetyl-alpha-D-muramate 1-phosphate uridylyltransferase: murU (AADH33_03975).

UDP-Galf biosynthesis, UDP-Glc => UDP-Galf (module M01004, complete in this genome)
(1) UDP-glucose <=> UDP-alpha-D-galactose (R00291, EC 5.1.3.2). Catalysed by UDP-glucose 4-epimerase: galE (AADH33_12320).
(2) UDP-alpha-D-galactose <=> UDP-alpha-D-galactofuranose (R00505, EC 5.4.99.9). Catalysed by UDP-galactopyranose mutase: glf (AADH33_12305).

UDP-Glc biosynthesis, Glc => UDP-Glc (module M00549, partly present)
(1) alpha-D-Glucose => alpha-D-Glucose 6-phosphate. Reaction R01786 or R02189. No gene is listed for this step.
(2) alpha-D-Glucose 6-phosphate => D-Glucose 1-phosphate. D-Glucose 1-phosphate <=> alpha-D-Glucose 6-phosphate (R00959, EC 5.4.2.2). Catalysed by phosphomannomutase / phosphoglucomutase: AADH33_09720.
(3) D-Glucose 1-phosphate => UDP-glucose. UTP + D-Glucose 1-phosphate <=> Diphosphate + UDP-glucose (R00289, EC 2.7.7.9). Catalysed by UTP--glucose-1-phosphate uridylyltransferase: AADH33_12285.

Further reactions
  D-Mannose 6-phosphate <=> D-Mannose 1-phosphate (R01818, EC 5.4.2.8). Catalysed by phosphomannomutase: AADH33_12270; phosphomannomutase / phosphoglucomutase: AADH33_09720.
  UDP-glucose => UDP-glucuronate. UDP-glucose + H2O + 2 NAD+ <=> UDP-glucuronate + 2 NADH + 2 H+ (R00286, EC 1.1.1.22). Catalysed by UDPglucose 6-dehydrogenase: AADH33_12275, AADH33_12295.
  alpha-D-Glucose 6-phosphate <=> D-Fructose 6-phosphate (R13199, EC 5.3.1.9). Catalysed by glucose-6-phosphate isomerase: pgi (AADH33_12280).
  UDP-L-arabinose <=> UDP-L-arabinofuranose (R09009, EC 5.4.99.9). Catalysed by UDP-galactopyranose mutase: glf.
  N-Acetyl-D-glucosamine => N-Acetyl-alpha-D-glucosamine 1-phosphate. N-Acetyl-D-glucosamine + ATP <=> N-Acetyl-alpha-D-glucosamine 1-phosphate + ADP (R08968, EC 2.7.1.162, 2.7.1.-). Catalysed by N-acetylmuramate 1-kinase: AADH33_03970.

Modules complete in this genome
  CMP-KDO biosynthesis, ribulose-5P => CMP-KDO (M00063)
  UDP-GlcNAc biosynthesis, prokaryotes, Fru-6P => UDP-GlcNAc (M00909)
  UDP-MurNAc biosynthesis, Fru-6P => UDP-MurNAc (M00995)
  UDP-MurNAc biosynthesis, anhMurNAc => UDP-MurNAc (M00996)
  UDP-Galf biosynthesis, UDP-Glc => UDP-Galf (M01004)
